One subsystem of GCA_036503815.1 (dienerlab/2026_strain_course), a genome-scale metabolic model of an organism or community that the file does not name: 38 reactions and 27 genes.

1. L-threo-3-Methylaspartate carboxy-aminomethylmutase, EC 5.4.99.1
   L-threo-3-Methylaspartate <-> L-Glutamate  (cytosol)
   Genes: AP027764_1_3097 and AP027764_1_3099

2. L-Glutamate:NAD+ oxidoreductase (deaminating), EC 1.4.1.3
   H2O + NAD + L-Glutamate <-> H+ + NH3 + NADH + 2-Oxoglutarate  (cytosol)
   Genes: AP027764_1_2116

3. (S)-malate:NAD+ oxidoreductase, EC 1.1.1.37
   NAD + L-Malate <-> H+ + NADH + Oxaloacetate  (cytosol)
   Genes: AP027764_1_531

4. acetyl-CoA:oxaloacetate C-acetyltransferase (thioester-hydrolysing), EC 2.3.3.3, 2.3.3.16, 2.3.3.1
   H2O + Acetyl-CoA + Oxaloacetate -> H+ + CoA + Citrate  (cytosol)
   Genes: AP027764_1_3117 or AP027764_1_3481

5. citrate hydroxymutase, EC 4.2.1.3
   Citrate <-> Isocitrate  (cytosol)
   Genes: AP027764_1_2567 or AP027764_1_3480 or AP027764_1_3704

6. Isocitrate:NADP+ oxidoreductase (decarboxylating), EC 1.1.1.42
   NADP + Isocitrate -> CO2 + NADPH + 2-Oxoglutarate  (cytosol)
   Genes: AP027764_1_2693

7. Isocitrate:NADP+ oxidoreductase (decarboxylating), EC 1.1.1.42
   NADP + Isocitrate <-> H+ + NADPH + Oxalosuccinate  (cytosol)
   Genes: AP027764_1_2693

8. oxalosuccinate carboxy-lyase (2-oxoglutarate-forming), EC 1.1.1.42
   H+ + Oxalosuccinate -> CO2 + 2-Oxoglutarate  (cytosol)
   Genes: AP027764_1_2693

9. Isocitrate:NADP+ oxidoreductase, EC 1.1.1.42
   NADP + D-threo-Isocitric acid <-> H+ + NADPH + Oxalosuccinate  (cytosol)
   Genes: AP027764_1_2693

10. Isocitrate:NADP+ oxidoreductase, EC 1.1.1.42
   NADP + D-erythro-Isocitric acid <-> H+ + NADPH + Oxalosuccinate  (cytosol)
   Genes: AP027764_1_2693

11. isocitrate hydro-lyase (cis-aconitate-forming), EC 4.2.1.3
   Isocitrate <-> H2O + cis-Aconitate  (cytosol)
   Genes: AP027764_1_2567 or AP027764_1_3480 or AP027764_1_3704

12. citrate hydro-lyase (cis-aconitate-forming), EC 4.2.1.3
   Citrate <-> H2O + cis-Aconitate  (cytosol)
   Genes: AP027764_1_2567 or AP027764_1_3480 or AP027764_1_3704

13. isocitrate hydro-lyase (cis-aconitate-forming), EC 4.2.1.3
   D-threo-Isocitric acid <-> H2O + cis-Aconitate  (cytosol)
   Genes: AP027764_1_2567 or AP027764_1_3480 or AP027764_1_3704

14. isocitrate hydro-lyase (cis-aconitate-forming), EC 4.2.1.3
   D-erythro-Isocitric acid <-> H2O + cis-Aconitate  (cytosol)
   Genes: AP027764_1_2567 or AP027764_1_3480 or AP027764_1_3704

15. citrate hydroxymutase, EC 4.2.1.3
   Citrate <-> D-threo-Isocitric acid  (cytosol)
   Genes: AP027764_1_2567 or AP027764_1_3480 or AP027764_1_3704

16. Isocitrate:NADP+ oxidoreductase (decarboxylating), EC 1.1.1.42
   NADP + D-threo-Isocitric acid -> CO2 + NADPH + 2-Oxoglutarate  (cytosol)
   Genes: AP027764_1_2693

17. citrate hydroxymutase, EC 4.2.1.3
   Citrate <-> D-erythro-Isocitric acid  (cytosol)
   Genes: AP027764_1_2567 or AP027764_1_3480 or AP027764_1_3704

18. Isocitrate:NADP+ oxidoreductase (decarboxylating), EC 1.1.1.42
   NADP + D-erythro-Isocitric acid -> CO2 + NADPH + 2-Oxoglutarate  (cytosol)
   Genes: AP027764_1_2693

19. (3S)-3-carboxy-3-hydroxypropanoyl-CoA glyoxylate-lyase (acetyl-CoA-forming), EC 4.1.3.24
   Malyl-CoA <-> Glyoxalate + Acetyl-CoA  (cytosol)

20. L-erythro-3-Methylmalyl-CoA glyoxylate-lyase (propanoyl-CoA-forming), EC 4.1.3.24
   H+ + Glyoxalate + Propionyl-CoA <-> L-erythro-3-Methylmalyl-CoA  (cytosol)

21. rxn03440, EC 4.2.1.148
   L-erythro-3-Methylmalyl-CoA <-> H2O + Mesaconyl-CoA  (cytosol)

22. (R)-Methylmalonyl-CoA CoA-carbonylmutase, EC 5.4.99.2
   L-methylmalonyl-CoA <-> Succinyl-CoA  (cytosol)
   Genes: AP027764_1_850

23. Succinate:CoA ligase (ADP-forming), EC 6.2.1.5
   ATP + CoA + Succinate <-> Phosphate + ADP + Succinyl-CoA  (cytosol)
   Genes: AP027764_1_3108 and AP027764_1_3109

24. succinyl-CoA:mesaconate CoA-transferase, EC 2.8.3.26
   H+ + Succinyl-CoA + Mesaconate -> Succinate + Mesaconyl-CoA  (cytosol)
   Genes: AP027764_1_1435

25. fumarate reductase complex (i.e. FRD, involved in anaerobic respiration, repressed in aerobic respiration), EC 1.3.5.1
   Succinate + Ubiquinone-8 -> Fumarate + Ubiquinol-8  (cytosol)
   Genes: (AP027764_1_1236 or AP027764_1_3113 or AP027764_1_4112 or AP027764_1_4113) and AP027764_1_4114 and AP027764_1_4115

26. (S)-malate hydro-lyase (fumarate-forming), EC 4.2.1.2
   L-Malate <-> H2O + Fumarate  (cytosol)
   Genes: AP027764_1_2263 or AP027764_1_2264 or AP027764_1_3104 or AP027764_1_4128 or AP027764_1_4145 or AP027764_1_838

27. fumarate reductase, EC 1.3.5.1
   Fumarate + Menaquinol 8 -> Succinate + Menaquinone 8  (cytosol)
   Genes: (AP027764_1_1236 or AP027764_1_3113 or AP027764_1_4112 or AP027764_1_4113) and AP027764_1_4114 and AP027764_1_4115

28. Succinic dehydrogenase, EC 1.3.5.1
   Succinate + Ubiquinone-6 -> Fumarate + Ubiquinol-6  (cytosol)
   Genes: (AP027764_1_1236 or AP027764_1_3113 or AP027764_1_4112 or AP027764_1_4113) and AP027764_1_4114 and AP027764_1_4115

29. fumarate reductase, EC 1.3.5.1
   Fumarate + 2-Demethylmenaquinol 8 -> Succinate + 2-Demethylmenaquinone 8  (cytosol)
   Genes: (AP027764_1_1236 or AP027764_1_3113 or AP027764_1_4112 or AP027764_1_4113) and AP027764_1_4114 and AP027764_1_4115

30. succinate dehydrogenase (menaquinol 7:0 proton), EC 1.3.5.1
   Fumarate [cytosol] + mql7 [extracellular space] <-> Succinate [cytosol] + Menaquinone 7 [extracellular space]
   Genes: (AP027764_1_1236 or AP027764_1_3113 or AP027764_1_4112 or AP027764_1_4113) and AP027764_1_4114 and AP027764_1_4115

31. fumarate reductase, EC 1.3.5.1
   Fumarate + Menaquinol6 -> Succinate + Menaquinone6  (cytosol)
   Genes: (AP027764_1_1236 or AP027764_1_3113 or AP027764_1_4112 or AP027764_1_4113) and AP027764_1_4114 and AP027764_1_4115

32. succinate dehydrogenase (methylmenaquinol 7: 0proton), EC 1.3.5.1
   Fumarate [cytosol] + methymenaquinol 7 [extracellular space] -> Succinate [cytosol] + methylmenaquinone 7 [extracellular space]
   Genes: (AP027764_1_1236 or AP027764_1_3113 or AP027764_1_4112 or AP027764_1_4113) and AP027764_1_4114 and AP027764_1_4115

33. Propanoyl-CoA:carbon-dioxide ligase (ADP-forming), EC 6.4.1.3
   ATP + H2CO3 + Propionyl-CoA -> Phosphate + H+ + ADP + D-methylmalonyl-CoA  (cytosol)

34. Methylmalonyl-CoA epimerase, EC 5.1.99.1
   L-methylmalonyl-CoA <-> D-methylmalonyl-CoA  (cytosol)

35. Itaconate:CoA ligase (ADP-forming), EC 6.2.1.5
   H+ + ATP + CoA + Itaconate <-> Phosphate + ADP + Itaconyl-CoA  (cytosol)
   Genes: AP027764_1_3108 and AP027764_1_3109

36. 3-(3,5-Diiodo-4-hydroxyphenyl)lactate:NAD+ oxidoreductase, EC 1.1.1.37
   NAD + 3-(3,5-Diiodo-4-hydroxyphenyl)lactate <-> H+ + NADH + 3,5-Diiodo-4-hydroxyphenylpyruvate  (cytosol)
   Genes: AP027764_1_531

37. L-threo-3-Methylaspartate ammonia-lyase, EC 4.3.1.2
   L-threo-3-Methylaspartate <-> NH3 + Mesaconate  (cytosol)
   Genes: AP027764_1_3100

38. butanoyl-CoA:carbon-dioxide ligase (ADP-forming), EC 6.4.1.3
   4 H+ + ATP + H2CO3 + Butyryl-CoA -> Phosphate + ADP + Ethylmalonyl-CoA  (cytosol)

Genes: AP027764_1_2116, AP027764_1_3097, AP027764_1_3099, AP027764_1_2693, AP027764_1_531, AP027764_1_3117, AP027764_1_3481, AP027764_1_3108, AP027764_1_3109, AP027764_1_850, AP027764_1_2263, AP027764_1_2264, AP027764_1_3104, AP027764_1_4128, AP027764_1_4145, AP027764_1_838, AP027764_1_2567, AP027764_1_3480, AP027764_1_3704, AP027764_1_3100, AP027764_1_1236, AP027764_1_3113, AP027764_1_4112, AP027764_1_4113, AP027764_1_4114, AP027764_1_4115, AP027764_1_1435

Subsystem: methylaspartate cycle